Transport MT in an organism or community that the file does not name
Subsystem of iPfal17 (maureencarey/paradigm), a genome-scale metabolic model of an organism or community that the file does not name. It holds 51 reactions and 14 genes.

1. DHAPtmt
   Dihydroxyacetone_phosphate [mitochondria] <=> Dihydroxyacetone_phosphate [cytoplasm]

2. AMETtmt
   S Adenosyl L methionine [mitochondria] <=> S Adenosyl L methionine [cytoplasm]
   Genes: PFL2000w

3. ATPADPex mt (ATPADPex_mt)
   ADP [cytoplasm] + ATP [mitochondria] => ADP [mitochondria] + ATP [cytoplasm]
   Genes: (PF10_0366) or (PF10_0051)

4. ATPtmt
   ATP [mitochondria] + H2O [mitochondria] => ADP [mitochondria] + H [cytoplasm] + Phosphate [mitochondria]
   Genes: (PF11_0485) or (PFB0795w) or (PFL1725w) or (MAL13P1_47) or (PF13_0061) or (MAL7P1_75) or (MAL7P1_340)

5. PIOHex mt (PIOHex_mt)
   hydroxide_ion [mitochondria] + Phosphate [cytoplasm] => hydroxide_ion [cytoplasm] + Phosphate [mitochondria]
   Genes: PFL0110c

6. 3MOPtmt
   S 3 Methyl 2 oxopentanoate [mitochondria] <=> S 3 Methyl 2 oxopentanoate [cytoplasm]

7. 4HBAtmt
   4 Hydroxy benzyl alcohol [mitochondria] <=> 4 Hydroxy benzyl alcohol [cytoplasm]

8. 4HBZtmt
   4_Hydroxybenzoate [mitochondria] <=> 4_Hydroxybenzoate [cytoplasm]

9. 4MPETZtmt
   4 Methyl 5 2 phosphoethyl thiazole [mitochondria] <=> 4 Methyl 5 2 phosphoethyl thiazole [cytoplasm]

10. 4MOPtmt
   4 Methyl 2 oxopentanoate [mitochondria] <=> 4 Methyl 2 oxopentanoate [cytoplasm]

11. 5AOPtmt
   5 Amino 4 oxopentanoate [mitochondria] <=> 5 Amino 4 oxopentanoate [cytoplasm]

12. AHCYStmt
   S Adenosyl L homocysteine [mitochondria] <=> S Adenosyl L homocysteine [cytoplasm]

13. ALALtmt
   L_Alanine [mitochondria] <=> L_Alanine [cytoplasm]

14. ASPtmt
   L_Aspartate [mitochondria] <=> L_Aspartate [cytoplasm]

15. CO2tmt
   CO2 [mitochondria] <=> CO2 [cytoplasm]

16. COAtmt
   Coenzyme_A [mitochondria] <=> Coenzyme_A [cytoplasm]

17. CPPPG3tmt
   Coproporphyrinogen_III [mitochondria] <=> Coproporphyrinogen_III [cytoplasm]

18. CYSLtmt
   L_Cysteine [mitochondria] <=> L_Cysteine [cytoplasm]

19. DHORtmt
   S_Dihydroorotate [mitochondria] <=> S_Dihydroorotate [cytoplasm]

20. DXYL5Ptmt
   1 deoxy D xylulose 5 phosphate [mitochondria] <=> 1 deoxy D xylulose 5 phosphate [cytoplasm]

21. FUMtmt
   Fumarate [mitochondria] <=> Fumarate [cytoplasm]

22. GDPtmt
   GDP [mitochondria] <=> GDP [cytoplasm]

23. GLUASPtmt
   L_Aspartate [mitochondria] + L_Glutamate [cytoplasm] => L_Aspartate [cytoplasm] + L_Glutamate [mitochondria]

24. GLYC3Ptmt
   Glycerol 3 phosphate [mitochondria] <=> Glycerol 3 phosphate [cytoplasm]

25. GLYtmt
   Glycine [mitochondria] <=> Glycine [cytoplasm]

26. GTPtmt
   GTP [mitochondria] <=> GTP [cytoplasm]

27. H2O2tmt
   Hydrogen_peroxide [mitochondria] <=> Hydrogen_peroxide [cytoplasm]

28. Htmt
   H [mitochondria] <=> H [cytoplasm]

29. IPDPtmt
   Isopentenyl_diphosphate [mitochondria] <=> Isopentenyl_diphosphate [cytoplasm]

30. NH4tmt
   Ammonium [mitochondria] <=> Ammonium [cytoplasm]

31. NO2tmt
   Nitrite [mitochondria] <=> Nitrite [cytoplasm]

32. NO3tmt
   Nitrate [mitochondria] <=> Nitrate [cytoplasm]

33. O2tmt
   O2 [mitochondria] <=> O2 [cytoplasm]

34. OCTDPtmt
   all trans Octaprenyl diphosphate [mitochondria] <=> all trans Octaprenyl diphosphate [cytoplasm]

35. OROTtmt
   Orotate [mitochondria] <=> Orotate [cytoplasm]

36. PHEMEtmt
   Protoheme [mitochondria] <=> Protoheme [cytoplasm]

37. PPItmt
   Diphosphate [mitochondria] <=> Diphosphate [cytoplasm]

38. PPP9tmt
   Protoporphyrin [mitochondria] <=> Protoporphyrin [cytoplasm]

39. PPPG9tmt
   Protoporphyrinogen_IX [mitochondria] <=> Protoporphyrinogen_IX [cytoplasm]

40. SUCCtmt
   Succinate [mitochondria] <=> Succinate [cytoplasm]

41. THFtmt
   5 6 7 8 Tetrahydrofolate [mitochondria] <=> 5 6 7 8 Tetrahydrofolate [cytoplasm]

42. TYRLtmt
   L_Tyrosine [mitochondria] <=> L_Tyrosine [cytoplasm]

43. PENDPtmt
   all trans Pentaprenyl diphosphate [mitochondria] <=> all trans Pentaprenyl diphosphate [cytoplasm]

44. 4MHETZtmt
   4 Methyl 5 2 hydroxyethyl thiazole [mitochondria] <=> 4 Methyl 5 2 hydroxyethyl thiazole [cytoplasm]

45. Acetyl-CoA:CoA antiporter, mitochondrial (ACCOAtm)
   Acetyl_CoA [cytoplasm] <=> Acetyl_CoA [mitochondria]

46. AKG_MALtmt
   2_Oxoglutarate [mitochondria] + L_Malate [cytoplasm] => 2_Oxoglutarate [cytoplasm] + L_Malate [mitochondria]
   Genes: PF08_0031

47. Q8H2tmt
   Ubiquinol_8 [mitochondria] => Ubiquinol_8 [cytoplasm]

48. MLTHFtmt
   5 10 Methylenetetrahydrofolate [mitochondria] <=> 5 10 Methylenetetrahydrofolate [cytoplasm]
   Genes: (MAL8P1_13) or (PF11_0172)

49. MLTHFt
   mlthf [extracellular] <=> 5 10 Methylenetetrahydrofolate [cytoplasm]
   Genes: (MAL8P1_13) or (PF11_0172)

50. OAAtmt
   Oxaloacetate [mitochondria] <=> Oxaloacetate [cytoplasm]

51. AKG_OAAtmt
   2_Oxoglutarate [mitochondria] + Oxaloacetate [cytoplasm] => 2_Oxoglutarate [cytoplasm] + Oxaloacetate [mitochondria]
   Genes: PF08_0031

Genes: PFL2000w, PF10_0366, PF10_0051, PF11_0485, PFB0795w, PFL1725w, MAL13P1_47, PF13_0061, MAL7P1_75, MAL7P1_340, PFL0110c, PF08_0031, MAL8P1_13, PF11_0172